De Novo Triacylglycerol Biosynthesis TG(10:0/a-25:0/8:0) (SMP0158817)

Organism: Bos taurus
Category: Metabolite Pathway / Metabolic
Propagated by homology from SMP0032048

Description:
A triglyceride (TG, triacylglycerol, TAG, or triacylglyceride) is an ester derived from glycerol and three fatty acids. Triglycerides are the main constituents of body fat in humans and other animals, as well as vegetable fat. They are also present in the blood to enable the bidirectional transference of adipose fat and blood glucose from the liver, and are a major component of human skin oils. (Wikipedia) De novo biosynthesis of triglycerides is also known as the phosphatidic acid pathway, and it is mainly associated with the liver and adipose tissue. All membrane-localized enzymes are coloured dark green in the image. First, dihydroxyacetone phosphate (or glycerone phosphate) from glycolysis is used by the cytosolic enzyme glycerol-3-phosphate dehydrogenase [NAD(+)] to synthesize sn-glycerol 3-phosphate. Second, the mitochondrial outer membrane enzyme glycerol-3-phosphate acyltransferase esterifies an acyl-group to the sn-1 position of sn-glycerol 3-phosphate to form 1-acyl-sn-glycerol 3-phosphate (lysophosphatidic acid or LPA). The next three steps are localized to the endoplasmic reticulum membrane. The enzyme 1-acyl-sn-glycerol-3-phosphate acyltransferase converts LPA into phosphatidic acid (1,2-diacyl-sn-glycerol 3-phosphate) by esterifying an acyl-group to the sn-2 position of the glycerol backbone. Next, magnesium-dependent phosphatidate phosphatase catalyzes the conversion of phosphatidic acid into diacylglycerol. Last, the enzyme diacylglycerol O-acyltransferase synthesizes triacylglycerol from diacylglycerol and a fatty acyl-CoA.

Reactions among these elements:
1. Dihydroxyacetone phosphate + NADH => Glycerol 3-phosphate + NAD; enzyme: Glycerol-3-phosphate dehydrogenase [NAD(+)], cytoplasmic (GPD1)
2. Decanoyl-CoA + Glycerol 3-phosphate => Coenzyme A + LysoPA(10:0/0:0); enzyme: Glycerol-3-phosphate acyltransferase (GNPAT), glycerol-3-phosphate acyltransferase
3. LysoPA(10:0/0:0) + Anteisopentacosanoyl-CoA => Coenzyme A + PA(10:0/a-25:0); enzyme: 1-Acyl-sn-glycerol-3-phosphate acyltransferase (AGPAT1)
4. PA(10:0/a-25:0) + Water => DG(10:0/a-25:0/0:0) + Phosphate; enzyme: Phosphatidate phosphatase
5. DG(10:0/a-25:0/0:0) + Octanoyl-CoA => TG(10:0/a-25:0/8:0) + Coenzyme A; enzyme: Diacylglycerol O-acyltransferase

Proteins:
Glycerol-3-phosphate dehydrogenase [NAD(+)], cytoplasmic (GPD1, Q5EA88)

Metabolites:
Anteisopentacosanoyl-CoA; Coenzyme A; Decanoyl-CoA; DG(10:0/a-25:0/0:0); Dihydroxyacetone phosphate; Glycerol 3-phosphate; Hydrogen Ion; LysoPA(10:0/0:0); NAD; NADH; Octanoyl-CoA; PA(10:0/a-25:0); Phosphate; TG(10:0/a-25:0/8:0); Water

References:
PMID 16305752, PMID 16276094, PMID 11860120, PMID 19393038, PMID 11827942, PMID 12077321